# Cardiolipin Biosynthesis CL(16:0/18:2(9Z,12Z)/16:1(9Z)/16:1(9Z)) (SMP0068716, PW069729)

Organism: Mus musculus
Category: Metabolic

## Summary
Cardiolipin (CL) is an important component of the inner mitochondrial membrane where it constitutes about 20% of the total lipid composition. It is essential for the optimal function of numerous enzymes that are involved in mitochondrial energy metabolism (Wikipedia). Cardiolipin biosynthesis occurs mainly in the mitochondria, but there also exists an alternative synthesis route for CDP-diacylglycerol that takes place in the endoplasmic reticulum. This second route may supplement this pathway. All membrane-localized enzymes are coloured dark green in the image. First, dihydroxyacetone phosphate (or glycerone phosphate) from glycolysis is used by the cytosolic enzyme glycerol-3-phosphate dehydrogenase [NAD(+)] to synthesize sn-glycerol 3-phosphate. Second, the mitochondrial outer membrane enzyme glycerol-3-phosphate acyltransferase esterifies an acyl-group to the sn-1 position of sn-glycerol 3-phosphate to form 1-acyl-sn-glycerol 3-phosphate (lysophosphatidic acid or LPA). Third, the enzyme 1-acyl-sn-glycerol-3-phosphate acyltransferase converts LPA into phosphatidic acid (PA or 1,2-diacyl-sn-glycerol 3-phosphate) by esterifying an acyl-group to the sn-2 position of the glycerol backbone. PA is then transferred to the inner mitochondrial membrane to continue cardiolipin synthesis. Fourth, magnesium-dependent phosphatidate cytidylyltransferase catalyzes the conversion of PA into CDP-diacylglycerol. Fifth, CDP-diacylglycerol--glycerol-3-phosphate 3-phosphatidyltransferase synthesizes phosphatidylglycerophosphate (PGP). Sixth, phosphatidylglycerophosphatase and protein-tyrosine phosphatase dephosphorylates PGP to form phosphatidylglycerol (PG). Last, cardiolipin synthase catalyzes the synthesis of cardiolipin by transferring a phosphatidyl group from a second CDP-diacylglycerol to PG. It requires a divalent metal cation cofactor.

## Reactions and transport
1. NADH + Dihydroxyacetone phosphate + Hydrogen Ion => NAD + Glycerol 3-phosphate; catalyst: Glycerol-3-phosphate dehydrogenase [NAD(+)], cytoplasmic (Gpd1)
2. Palmityl-CoA + Glycerol 3-phosphate => Coenzyme A + LPA(16:0/0:0); catalyst: Glycerol-3-phosphate acyltransferase 1, mitochondrial (Gpam)
3. Linoleoyl-CoA + LPA(16:0/0:0) => Coenzyme A + PA(16:0/18:2(9Z,12Z)); catalyst: 1-acyl-sn-glycerol-3-phosphate acyltransferase epsilon (Agpat5)
4. Transport: PA(16:0/18:2(9Z,12Z)) [Mitochondrial Outer Membrane] => PA(16:0/18:2(9Z,12Z)) [Mitochondrial Inner Membrane]
5. Cytidine triphosphate + PA(16:0/18:2(9Z,12Z)) => CDP-DG(16:0/18:2(9Z,12Z)) + Pyrophosphate; catalyst: Phosphatidate cytidylyltransferase 2 (Cds2); EC 2.7.7.41
6. CDP-DG(16:0/18:2(9Z,12Z)) + Glycerol 3-phosphate => Cytidine monophosphate + PGP(16:0/18:2(9Z,12Z)); catalyst: CDP-diacylglycerol--glycerol-3-phosphate 3-phosphatidyltransferase, mitochondrial (Pgs1); EC 2.7.8.5
7. Water + PGP(16:0/18:2(9Z,12Z)) => PG(16:0/18:2(9Z,12Z)) + Phosphate; catalyst: Phosphatidylglycerophosphatase and protein-tyrosine phosphatase 1 (Ptpmt1)
8. PG(16:0/18:2(9Z,12Z)) + CDP-DG(16:1(9Z)/16:1(9Z)) => Cytidine monophosphate + CL(16:0/18:2(9Z,12Z)/16:1(9Z)/16:1(9Z)); catalyst: Cardiolipin synthase (CMP-forming) (Crls1)

## Linked pathways
Glycolysis via Dihydroxyacetone phosphate

## Proteins
Glycerol-3-phosphate acyltransferase 1, mitochondrial (Gpam, Q61586); Phosphatidylglycerophosphatase and protein-tyrosine phosphatase 1 (Ptpmt1, Q66GT5); CDP-diacylglycerol--glycerol-3-phosphate 3-phosphatidyltransferase, mitochondrial (Pgs1, Q8BHF7); Phosphatidate cytidylyltransferase 2 (Cds2, Q99L43); 1-acyl-sn-glycerol-3-phosphate acyltransferase epsilon (Agpat5, Q9D1E8); Cardiolipin synthase (CMP-forming) (Crls1, Q80ZM8); Glycerol-3-phosphate dehydrogenase [NAD(+)], cytoplasmic (Gpd1, P13707)

## Metabolites
CDP-DG(16:0/18:2(9Z,12Z)); CDP-DG(16:1(9Z)/16:1(9Z)); CL(16:0/18:2(9Z,12Z)/16:1(9Z)/16:1(9Z)); Coenzyme A; Cytidine monophosphate; Cytidine triphosphate; Dihydroxyacetone phosphate; Glycerol 3-phosphate; Hydrogen Ion; LPA(16:0/0:0); Linoleoyl-CoA; NAD; NADH; PA(16:0/18:2(9Z,12Z)); PG(16:0/18:2(9Z,12Z)); PGP(16:0/18:2(9Z,12Z)); Palmityl-CoA; Phosphate; Pyrophosphate; Water